A KEGG organism pathway
Organism: Erythrobacter sp. 3-20A1M (Prokaryotes > Bacteria > Alphaproteobacteria > Erythrobacter)
Genes are placed on KEGG's reference pathway by orthology. The organism may not use every step.
Only part of this genome's gene assignments is listed here.

Reactions:
Apo-[acyl-carrier protein] => Acyl-carrier protein. CoA + Apo-[acyl-carrier protein] <=> Adenosine 3',5'-bisphosphate + Acyl-carrier protein (R01625, EC 2.7.8.7). Catalysed by holo-[acyl-carrier protein] synthase: F7D01_11175.

Name of this pathway: Mycolic acid biosynthesis - Erythrobacter sp. 3-20A1M
KEGG pathway eryz00074
Class: Metabolism > Lipid metabolism

Mycolic acids are alpha-alkyl, beta-hydroxy long-chain fatty acids, which are essential components of the cell walls of mycobacteria and related bacteria such as Nocardia and Rhodococcus. The structures of mycolic acids are composed of a meromycolic chain and an alpha-branch. Functional groups and carbon chain lengths vary depending on the genus, species and strain levels of bacteria. Corynebacteria also synthesize mycolic acids, called corynomycolic acids, which are shorter and less modified than mycobacterial mycolic acids. In mycobacteria, the biosynthetic pathway starts with de novo synthesis and elongation of fatty acids by FAS I and FAS II, respectively. FAS II products undergo further elongation, desaturation and modification to produce meromycolic acids, while carboxylation of very-long-chain acyl-CoA further elongated by FAS I yields carboxyacyl-CoA (alpha-branch). Mycolic beta-ketoester formed by condensation of the activated meromycolic chain and the carboxylated acyl chain, upon reduction, leads to the mature mycolate, TMM (trehalose monomycolate). Mycolyltransferase (Ag85) then catalyzes the transfer of a mycolate from TMM to the cell wall arabinogalactan and to other TMMs to form mAGP and TDM (trehalose dimycolate), respectively.
